Pathway: Biosynthesis of cofactors - Mycobacterium canettii CIPT 140070017 (part 1 of 2)
KEGG pathway mcz01240
Organism: Mycobacterium canettii CIPT 140070017 (Prokaryotes > Bacteria > Actinomycetota > Mycobacterium)
Projected from a reference pathway through KEGG orthologs, so not all of it need apply to this organism.
Class: Pathway map

Cobalamin biosynthesis, cobyrinate a,c-diamide => cobalamin (module M00122, complete in this genome)
Step 1: Cob(II)yrinate a,c diamide => Adenosyl cobyrinate a,c diamide. 2 ATP + 2 Cob(II)yrinate a,c diamide + [Reduced NADPH---hemoprotein reductase] <=> 2 Triphosphate + 2 Adenosyl cobyrinate a,c diamide + [Oxidized NADPH---hemoprotein reductase] (R12184, EC 2.5.1.17). Catalysed by cob(I)alamin adenosyltransferase: BN45_30386; cob(I)alamin adenosyltransferase: cobO (BN45_51245).
Step 2: Adenosyl cobyrinate a,c diamide => Adenosyl cobyrinate hexaamide. Adenosyl cobyrinate a,c diamide + 4 L-Glutamine + 4 ATP + 4 H2O <=> Adenosyl cobyrinate hexaamide + 4 L-Glutamate + 4 Orthophosphate + 4 ADP (R05225, EC 6.3.5.10). Catalysed by adenosylcobyric acid synthase: cobQ (BN45_10281).
Step 3: Adenosyl cobyrinate hexaamide => Adenosyl cobinamide. ATP + Adenosyl cobyrinate hexaamide + (R)-1-Aminopropan-2-ol <=> ADP + Orthophosphate + Adenosyl cobinamide (R07302, EC 6.3.1.10). Catalysed by adenosylcobinamide-phosphate synthase: cobD (BN45_50567).
Step 4: Adenosyl cobinamide => Adenosyl cobinamide phosphate. Adenosyl cobinamide + ATP <=> Adenosyl cobinamide phosphate + ADP (R05221, EC 2.7.1.156). Catalysed by adenosylcobinamide kinase / adenosylcobinamide-phosphate guanylyltransferase: cobU (BN45_10280). Alternatively: Adenosyl cobinamide + GTP <=> Adenosyl cobinamide phosphate + GDP (R06558, EC 2.7.1.156). Catalysed by adenosylcobinamide kinase / adenosylcobinamide-phosphate guanylyltransferase: cobU.
Alternative to steps 3-4: Adenosyl cobyrinate hexaamide => Adenosyl cobinamide phosphate. Adenosyl cobyrinate hexaamide + D-1-Aminopropan-2-ol O-phosphate + ATP <=> Adenosyl cobinamide phosphate + ADP + Orthophosphate (R06529, EC 6.3.1.10). Catalysed by adenosylcobinamide-phosphate synthase: cobD.
Step 5: Adenosyl cobinamide phosphate => Adenosine-GDP-cobinamide. Adenosyl cobinamide phosphate + GTP <=> Adenosine-GDP-cobinamide + Diphosphate (R05222, EC 2.7.7.62). Catalysed by adenosylcobinamide kinase / adenosylcobinamide-phosphate guanylyltransferase: cobU.
Step 6: New starting compound: Dimethylbenzimidazole => N1-(5-Phospho-alpha-D-ribosyl)-5,6-dimethylbenzimidazole. Nicotinate D-ribonucleotide + Dimethylbenzimidazole <=> Nicotinate + N1-(5-Phospho-alpha-D-ribosyl)-5,6-dimethylbenzimidazole + H+ (R04148, EC 2.4.2.21). Catalysed by nicotinate-nucleotide--dimethylbenzimidazole phosphoribosyltransferase: cobT (BN45_50533).
Step 7: N1-(5-Phospho-alpha-D-ribosyl)-5,6-dimethylbenzimidazole => alpha-Ribazole. N1-(5-Phospho-alpha-D-ribosyl)-5,6-dimethylbenzimidazole + H2O <=> alpha-Ribazole + Orthophosphate (R04594, EC 3.1.3.73). Catalysed by ribonuclease H / adenosylcobalamin/alpha-ribazole phosphatase: BN45_50558.
Step 8: Adenosine-GDP-cobinamide + alpha-Ribazole => Cobamide coenzyme. Cobamide coenzyme + GMP <=> Adenosine-GDP-cobinamide + alpha-Ribazole (R05223, EC 2.7.8.26). Catalysed by adenosylcobinamide-GDP ribazoletransferase: cobS (BN45_50534).

Heme biosynthesis, bacteria, glutamyl-tRNA => coproporphyrin III => heme (module M00926, complete in this genome)
Step 1: L-Glutamyl-tRNA(Glu) => (S)-4-Amino-5-oxopentanoate. L-Glutamyl-tRNA(Glu) + NADPH + H+ <=> (S)-4-Amino-5-oxopentanoate + tRNA(Glu) + NADP+ (R04109, EC 1.2.1.70). Catalysed by glutamyl-tRNA reductase: hemA (BN45_10564).
Step 2: (S)-4-Amino-5-oxopentanoate => 5-Aminolevulinate. 5-Aminolevulinate <=> (S)-4-Amino-5-oxopentanoate (R02272, EC 5.4.3.8). Catalysed by glutamate-1-semialdehyde 2,1-aminomutase: hemL (BN45_10588).
Step 3: 5-Aminolevulinate => Porphobilinogen. 2 5-Aminolevulinate <=> Porphobilinogen + 2 H2O (R00036, EC 4.2.1.24). Catalysed by porphobilinogen synthase: hemB (BN45_10567).
Step 4: Porphobilinogen => Hydroxymethylbilane. 4 Porphobilinogen + H2O <=> Hydroxymethylbilane + 4 Ammonia (R00084, EC 2.5.1.61). Catalysed by hydroxymethylbilane synthase: hemC (BN45_10565).
Step 5: Hydroxymethylbilane => Uroporphyrinogen III. Hydroxymethylbilane <=> Uroporphyrinogen III + H2O (R03165, EC 4.2.1.75). Catalysed by uroporphyrinogen-III synthase: BN45_10286; uroporphyrinogen III methyltransferase / synthase: hemD (BN45_10566).
Step 6: Uroporphyrinogen III => Coproporphyrinogen III. Uroporphyrinogen III <=> Coproporphyrinogen III + 4 CO2 (R03197, EC 4.1.1.37). Catalysed by uroporphyrinogen decarboxylase: hemE (BN45_51057).
Step 7: Coproporphyrinogen III => Coproporphyrin III. Coproporphyrinogen III + 3 Oxygen <=> Coproporphyrin III + 3 Hydrogen peroxide (R04178, EC 1.3.3.15). Catalysed by protoporphyrinogen/coproporphyrinogen III oxidase: hemY (BN45_51056).
Step 8: Coproporphyrin III => Fe-coproporphyrin III. Fe-coproporphyrin III + 2 H+ <=> Coproporphyrin III + Fe2+ (R11329, EC 4.99.1.9). Catalysed by protoporphyrin/coproporphyrin ferrochelatase: hemZ (BN45_30584).
Step 9: Fe-coproporphyrin III => Heme. Fe-coproporphyrin III + 2 Hydrogen peroxide <=> Heme + 2 CO2 + 4 H2O (R11522, EC 1.3.98.5). Catalysed by hydrogen peroxide-dependent heme synthase: BN45_51055.

Siroheme biosynthesis, glutamyl-tRNA => siroheme (module M00846, complete in this genome)
Step 1: L-Glutamyl-tRNA(Glu) => (S)-4-Amino-5-oxopentanoate. Reaction R04109 (hemA), as in step 1 of module M00926.
Step 2: (S)-4-Amino-5-oxopentanoate => 5-Aminolevulinate. Reaction R02272 (hemL), as in step 2 of module M00926.
Step 3: 5-Aminolevulinate => Porphobilinogen. Reaction R00036 (hemB), as in step 3 of module M00926.
Step 4: Porphobilinogen => Hydroxymethylbilane. Reaction R00084 (hemC), as in step 4 of module M00926.
Step 5: Hydroxymethylbilane => Uroporphyrinogen III. Reaction R03165 (BN45_10286, hemD), as in step 5 of module M00926.
Step 6: Uroporphyrinogen III => Precorrin 2. 2 S-Adenosyl-L-methionine + Uroporphyrinogen III <=> 2 S-Adenosyl-L-homocysteine + Precorrin 2 (R03194, EC 2.1.1.107). Catalysed by uroporphyrin-III C-methyltransferase / precorrin-2 dehydrogenase / sirohydrochlorin ferrochelatase: cysG (BN45_51243); uroporphyrinogen III methyltransferase / synthase: hemD.
Step 7: Precorrin 2 => Sirohydrochlorin. Precorrin 2 + NAD+ <=> Sirohydrochlorin + NADH + H+ (R03947, EC 1.3.1.76). Catalysed by uroporphyrin-III C-methyltransferase / precorrin-2 dehydrogenase / sirohydrochlorin ferrochelatase: cysG.
Step 8: Sirohydrochlorin => Siroheme. Siroheme + 2 H+ <=> Fe2+ + Sirohydrochlorin (R02864, EC 4.99.1.4). Catalysed by uroporphyrin-III C-methyltransferase / precorrin-2 dehydrogenase / sirohydrochlorin ferrochelatase: cysG.

Pyrimidine ribonucleotide biosynthesis, UMP => UDP/UTP,CDP/CTP (module M00052, complete in this genome)
Step 1: UMP <=> UDP. ATP + UMP <=> ADP + UDP (R00158, EC 2.7.4.22). Catalysed by uridylate kinase: pyrH (BN45_51287).
Step 2: UDP <=> UTP. ATP + UDP <=> ADP + UTP (R00156, EC 2.7.4.6). Catalysed by nucleoside-diphosphate kinase: ndkA (BN45_50824).
Step 3: UTP => CTP. ATP + UTP + Ammonia <=> ADP + Orthophosphate + CTP (R00571, EC 6.3.4.2). Catalysed by CTP synthase: pyrG (BN45_40174). Alternatively: ATP + UTP + L-Glutamine + H2O <=> ADP + Orthophosphate + CTP + L-Glutamate (R00573, EC 6.3.4.2). Catalysed by CTP synthase: pyrG.
Step 4: CTP <=> CDP. ATP + CDP <=> ADP + CTP (R00570, EC 2.7.4.6). Catalysed by nucleoside-diphosphate kinase: ndkA.

NAD biosynthesis, aspartate => quinolinate => NAD (module M00115, complete in this genome)
Step 1: L-Aspartate => Iminoaspartate. L-Aspartate + Oxygen <=> Iminoaspartate + Hydrogen peroxide (R00481, EC 1.4.3.16). Catalysed by L-aspartate oxidase: nadB (BN45_40062).
Step 2: Iminoaspartate => Quinolinate. Quinolinate + 2 H2O + Orthophosphate <=> Iminoaspartate + Glycerone phosphate (R04292, EC 2.5.1.72). Catalysed by quinolinate synthase: nadA (BN45_40061).
Step 3: Quinolinate => Nicotinate D-ribonucleotide. Nicotinate D-ribonucleotide + Diphosphate + CO2 <=> Quinolinate + 5-Phospho-alpha-D-ribose 1-diphosphate (R03348, EC 2.4.2.19). Catalysed by nicotinate-nucleotide pyrophosphorylase (carboxylating): nadC (BN45_40063).
Step 4: Nicotinate D-ribonucleotide => Deamino-NAD+. ATP + Nicotinate D-ribonucleotide <=> Diphosphate + Deamino-NAD+ (R03005, EC 2.7.7.18). Catalysed by nicotinate-nucleotide adenylyltransferase: nadD (BN45_50797).
Step 5: Deamino-NAD+ => NAD+. ATP + Deamino-NAD+ + L-Glutamine + H2O <=> AMP + Diphosphate + NAD+ + L-Glutamate (R00257, EC 6.3.5.1). Catalysed by NAD+ synthase (glutamine-hydrolysing): nadE (BN45_50817).

Pantothenate biosynthesis, valine/L-aspartate => pantothenate (module M00119, complete in this genome)
Step 1: L-Valine <=> 3-Methyl-2-oxobutanoic acid. L-Valine + 2-Oxoglutarate <=> 3-Methyl-2-oxobutanoic acid + L-Glutamate (R01214, EC 2.6.1.42). Catalysed by branched-chain amino acid aminotransferase: ilvE (BN45_50536).
Step 2: 3-Methyl-2-oxobutanoic acid => 2-Dehydropantoate. 5,10-Methylenetetrahydrofolate + 3-Methyl-2-oxobutanoic acid + H2O <=> Tetrahydrofolate + 2-Dehydropantoate (R01226, EC 2.1.2.11). Catalysed by 3-methyl-2-oxobutanoate hydroxymethyltransferase: panB (BN45_50554).
Step 3: 2-Dehydropantoate => (R)-Pantoate. (R)-Pantoate + NADP+ <=> 2-Dehydropantoate + NADPH + H+ (R02472, EC 1.1.1.169). Catalysed by 2-dehydropantoate 2-reductase: BN45_50962.
Step 4: New starting compound: L-Aspartate => beta-Alanine. L-Aspartate <=> beta-Alanine + CO2 (R00489, EC 4.1.1.11). Catalysed by aspartate 1-decarboxylase: panD (BN45_100114).
Step 5: (R)-Pantoate + beta-Alanine => Pantothenate. ATP + (R)-Pantoate + beta-Alanine <=> AMP + Diphosphate + Pantothenate (R02473, EC 6.3.2.1). Catalysed by pantoate--beta-alanine ligase: panC (BN45_100115).

Coenzyme A biosynthesis, pantothenate => CoA (module M00120, complete in this genome)
Step 1: Pantothenate => D-4'-Phosphopantothenate. ATP + Pantothenate <=> ADP + D-4'-Phosphopantothenate (R03018, EC 2.7.1.33). Catalysed by type I pantothenate kinase: coaA (BN45_30134); type III pantothenate kinase: BN45_100113.
Step 2: D-4'-Phosphopantothenate => (R)-4'-Phosphopantothenoyl-L-cysteine. CTP + D-4'-Phosphopantothenate + L-Cysteine <=> CMP + Diphosphate + (R)-4'-Phosphopantothenoyl-L-cysteine (R04231, EC 6.3.2.5). Catalysed by phosphopantothenoylcysteine decarboxylase / phosphopantothenate---cysteine ligase: dfp (BN45_30482).
Step 3: (R)-4'-Phosphopantothenoyl-L-cysteine => Pantetheine 4'-phosphate. (R)-4'-Phosphopantothenoyl-L-cysteine <=> Pantetheine 4'-phosphate + CO2 (R03269, EC 4.1.1.36). Catalysed by phosphopantothenoylcysteine decarboxylase / phosphopantothenate---cysteine ligase: dfp.
Step 4: Pantetheine 4'-phosphate => Dephospho-CoA. ATP + Pantetheine 4'-phosphate <=> Diphosphate + Dephospho-CoA (R03035, EC 2.7.7.3). Catalysed by pantetheine-phosphate adenylyltransferase: kdtB (BN45_51379).
Step 5: Dephospho-CoA => CoA. ATP + Dephospho-CoA <=> ADP + CoA (R00130, EC 2.7.1.24). Catalysed by dephospho-CoA kinase: coaE (BN45_40100).

Biotin biosynthesis, pimeloyl-ACP/CoA => biotin (module M00123, complete in this genome)
Step 1: Pimeloyl-[acyl-carrier protein] => 8-Amino-7-oxononanoate. Pimeloyl-[acyl-carrier protein] + L-Alanine <=> 8-Amino-7-oxononanoate + Acyl-carrier protein + CO2 (R10124, EC 2.3.1.47). Catalysed by 8-amino-7-oxononanoate synthase: bioF (BN45_10038), bioF (BN45_40048).
Step 2: New starting compound: Pimeloyl-CoA => 8-Amino-7-oxononanoate. Pimeloyl-CoA + L-Alanine <=> 8-Amino-7-oxononanoate + CoA + CO2 (R03210, EC 2.3.1.47). Catalysed by 8-amino-7-oxononanoate synthase: bioF.
Step 3: 8-Amino-7-oxononanoate => 7,8-Diaminononanoate. S-Adenosyl-L-methionine + 8-Amino-7-oxononanoate <=> S-Adenosyl-4-methylthio-2-oxobutanoate + 7,8-Diaminononanoate (R03231, EC 2.6.1.62). Catalysed by adenosylmethionine---8-amino-7-oxononanoate aminotransferase: bioA (BN45_40047).
Step 4: 7,8-Diaminononanoate => Dethiobiotin. ATP + 7,8-Diaminononanoate + CO2 <=> ADP + Orthophosphate + Dethiobiotin (R03182, EC 6.3.3.3). Catalysed by dethiobiotin synthetase: bioD (BN45_40049).
Step 5: Dethiobiotin => Biotin. Dethiobiotin + Sulfur donor + 2 S-Adenosyl-L-methionine + 2 e- + 2 H+ <=> Biotin + 2 L-Methionine + 2 5'-Deoxyadenosine (R01078, EC 2.8.1.6). Catalysed by biotin synthase: bioB (BN45_40056).

Adenine ribonucleotide biosynthesis, IMP => ADP,ATP (module M00049, complete in this genome)
Step 1: IMP => N6-(1,2-Dicarboxyethyl)-AMP. GTP + IMP + L-Aspartate <=> GDP + Orthophosphate + N6-(1,2-Dicarboxyethyl)-AMP (R01135, EC 6.3.4.4). Catalysed by adenylosuccinate synthase: purA (BN45_10397).
Step 2: N6-(1,2-Dicarboxyethyl)-AMP => AMP. N6-(1,2-Dicarboxyethyl)-AMP <=> Fumarate + AMP (R01083, EC 4.3.2.2). Catalysed by adenylosuccinate lyase: BN45_20046.
Step 3: AMP => ADP. ATP + AMP <=> 2 ADP (R00127, EC 2.7.4.3). Catalysed by adenylate kinase: adk (BN45_10840).
Step 4: ADP => ATP. ATP + NDP <=> ADP + Nucleoside triphosphate (R00331, EC 2.7.4.6). Catalysed by nucleoside-diphosphate kinase: ndkA.

Lipoic acid biosynthesis, plants and bacteria, octanoyl-ACP => dihydrolipoyl-E2/H (module M00881, complete in this genome)
Step 1: Octanoyl-[acp] => [Lipoyl-carrier protein E2]-N6-octanoyl-L-lysine. Octanoyl-[acp] + Lipoyl-carrier protein E2 <=> [Lipoyl-carrier protein E2]-N6-octanoyl-L-lysine + Acyl-carrier protein (R12427, EC 2.3.1.181). Catalysed by lipoyl(octanoyl) transferase: lipB (BN45_50544).
Step 2: [Lipoyl-carrier protein E2]-N6-octanoyl-L-lysine => Enzyme N6-(dihydrolipoyl)lysine. [Lipoyl-carrier protein E2]-N6-octanoyl-L-lysine + [Fe-S] cluster scaffold protein carrying a [4Fe-4S]2+ cluster + 2 S-Adenosyl-L-methionine + 2 Reduced [2Fe-2S] ferredoxin + 8 H+ <=> Enzyme N6-(dihydrolipoyl)lysine + [Fe-S] cluster scaffold protein + 2 Hydrogen sulfide + 4 Fe2+ + 2 L-Methionine + 2 5'-Deoxyadenosine + 2 Oxidized [2Fe-2S] ferredoxin (R12423, EC 2.8.1.8). Catalysed by lipoyl synthase: lipA (BN45_50545).
Step 3: From the substrate of step 1: Octanoyl-[acp] => [Glycine cleavage system H]-N6-octanoyl-L-lysine. Octanoyl-[acp] + Glycine cleavage system H <=> [Glycine cleavage system H]-N6-octanoyl-L-lysine + Acyl-carrier protein (R12428, EC 2.3.1.181). Catalysed by lipoyl(octanoyl) transferase: lipB.
Step 4: [Glycine cleavage system H]-N6-octanoyl-L-lysine => Dihydrolipoylprotein. [Glycine cleavage system H]-N6-octanoyl-L-lysine + [Fe-S] cluster scaffold protein carrying a [4Fe-4S]2+ cluster + 2 S-Adenosyl-L-methionine + 2 Reduced [2Fe-2S] ferredoxin + 8 H+ <=> Dihydrolipoylprotein + [Fe-S] cluster scaffold protein + 2 Hydrogen sulfide + 4 Fe2+ + 2 L-Methionine + 2 5'-Deoxyadenosine + 2 Oxidized [2Fe-2S] ferredoxin (R12424, EC 2.8.1.8). Catalysed by lipoyl synthase: lipA.

Cobalamin biosynthesis, aerobic, uroporphyrinogen III => precorrin 2 => cobyrinate a,c-diamide (module M00925, partly present)
Step 1: Uroporphyrinogen III => Precorrin 2. Reaction R03194 (cysG, hemD), as in step 6 of module M00846.
Step 2: Precorrin 2 => Precorrin 3A. S-Adenosyl-L-methionine + Precorrin 2 <=> S-Adenosyl-L-homocysteine + Precorrin 3A + H+ (R03948, EC 2.1.1.130). Catalysed by precorrin-2 C20-methyltransferase / precorrin-3B C17-methyltransferase: cobIJ (BN45_50373).
Step 3: Precorrin 3A => Precorrin 3B. Precorrin 3A + Oxygen + NADH + H+ <=> Precorrin 3B + NAD+ + H2O (R05217, EC 1.14.13.83). Catalysed by precorrin-3B synthase: cobG (BN45_50371).
Step 4: Precorrin 3B => Precorrin 4. S-Adenosyl-L-methionine + Precorrin 3B <=> S-Adenosyl-L-homocysteine + Precorrin 4 (R05180, EC 2.1.1.131). Catalysed by precorrin-2 C20-methyltransferase / precorrin-3B C17-methyltransferase: cobIJ.
Step 5: Precorrin 4 => Precorrin 5. S-Adenosyl-L-methionine + Precorrin 4 <=> S-Adenosyl-L-homocysteine + Precorrin 5 (R05181, EC 2.1.1.133). Catalysed by precorrin-4/cobalt-precorrin-4 C11-methyltransferase: cobM (BN45_50378).
Step 6: Precorrin 5 => Precorrin 6X. Precorrin 6X + Acetate + S-Adenosyl-L-homocysteine <=> Precorrin 5 + S-Adenosyl-L-methionine + H2O (R05219, EC 2.1.1.152). Catalysed by precorrin-6A synthase: cobF (BN45_20247).
Step 7: Precorrin 6X => Precorrin 6Y. Precorrin 6Y + NADP+ <=> Precorrin 6X + NADPH + H+ (R05150, EC 1.3.1.54). Catalysed by precorrin-6A/cobalt-precorrin-6A reductase: cobK (BN45_50377).
Step 8: Precorrin 6Y => Precorrin 8X. 2 S-Adenosyl-L-methionine + Precorrin 6Y <=> 2 S-Adenosyl-L-homocysteine + Precorrin 8X + CO2 (R05149, EC 2.1.1.132). Catalysed by precorrin-6B C5,15-methyltransferase / cobalt-precorrin-6B C5,C15-methyltransferase: cobL (BN45_50379).
Step 9: Precorrin 8X <=> Hydrogenobyrinate (R05177, EC 5.4.99.61). Catalysed by precorrin-8X/cobalt-precorrin-8 methylmutase: cobH (BN45_50372).
Step 10: Hydrogenobyrinate => Hydrogenobyrinate a,c diamide. Hydrogenobyrinate + 2 L-Glutamine + 2 ATP + 2 H2O <=> Hydrogenobyrinate a,c diamide + 2 Orthophosphate + 2 L-Glutamate + 2 ADP (R05224, EC 6.3.5.9). Catalysed by cobyrinic acid a,c-diamide synthase: cobB (BN45_51244).
Step 11: Hydrogenobyrinate a,c diamide => Cob(II)yrinate a,c diamide. Hydrogenobyrinate a,c diamide + Cobalt ion + ATP + H2O <=> Cob(II)yrinate a,c diamide + Orthophosphate + ADP + H+ (R05227, EC 6.6.1.2). Catalysed by cobaltochelatase CobN: cobN (BN45_50368).

Heme biosynthesis, plants and bacteria, glutamate => heme (module M00121, partly present)
Step 1: L-Glutamate => L-Glutamyl-tRNA(Glu). tRNA(Glu) + L-Glutamate + ATP <=> L-Glutamyl-tRNA(Glu) + Diphosphate + AMP (R05578, EC 6.1.1.17). Catalysed by glutamyl-tRNA synthetase: gltS (BN45_51407).
Step 2: L-Glutamyl-tRNA(Glu) => (S)-4-Amino-5-oxopentanoate. Reaction R04109 (hemA), as in step 1 of module M00926.
Step 3: (S)-4-Amino-5-oxopentanoate => 5-Aminolevulinate. Reaction R02272 (hemL), as in step 2 of module M00926.
Step 4: 5-Aminolevulinate => Porphobilinogen. Reaction R00036 (hemB), as in step 3 of module M00926.
Step 5: Porphobilinogen => Hydroxymethylbilane. Reaction R00084 (hemC), as in step 4 of module M00926.
Step 6: Hydroxymethylbilane => Uroporphyrinogen III. Reaction R03165 (BN45_10286, hemD), as in step 5 of module M00926.
Step 7: Uroporphyrinogen III => Coproporphyrinogen III. Reaction R03197 (hemE), as in step 6 of module M00926.
Step 8: Coproporphyrinogen III => Protoporphyrinogen IX. Reaction R03220 or R06895. No gene is listed for this step.
Step 9: Protoporphyrinogen IX => Protoporphyrin. Protoporphyrinogen IX + 3 Oxygen <=> Protoporphyrin + 3 Hydrogen peroxide (R03222, EC 1.3.3.4). Catalysed by protoporphyrinogen/coproporphyrinogen III oxidase: hemY.
Step 10: Protoporphyrin => Heme. Protoporphyrin + Fe2+ <=> Heme + 2 H+ (R00310, EC 4.98.1.1). Catalysed by protoporphyrin/coproporphyrin ferrochelatase: hemZ.

Riboflavin biosynthesis, plants and bacteria, GTP => riboflavin/FMN/FAD (module M00125, partly present)
Step 1: GTP => 2,5-Diamino-6-(5-phospho-D-ribosylamino)pyrimidin-4(3H)-one. GTP + 4 H2O <=> Formate + 2,5-Diamino-6-(5-phospho-D-ribosylamino)pyrimidin-4(3H)-one + 2 Orthophosphate (R00425, EC 3.5.4.25). Catalysed by 3,4-dihydroxy 2-butanone 4-phosphate synthase / GTP cyclohydrolase II: ribA (BN45_30506), ribA (BN45_50212).
Step 2: 2,5-Diamino-6-(5-phospho-D-ribosylamino)pyrimidin-4(3H)-one => 5-Amino-6-(5'-phosphoribosylamino)uracil. 2,5-Diamino-6-(5-phospho-D-ribosylamino)pyrimidin-4(3H)-one + H2O <=> 5-Amino-6-(5'-phosphoribosylamino)uracil + Ammonia (R03459, EC 3.5.4.26). Catalysed by diaminohydroxyphosphoribosylaminopyrimidine deaminase / 5-amino-6-(5-phosphoribosylamino)uracil reductase: ribG (BN45_30501).
Step 3: 5-Amino-6-(5'-phosphoribosylamino)uracil => 5-Amino-6-(5'-phospho-D-ribitylamino)uracil. 5-Amino-6-(5'-phospho-D-ribitylamino)uracil + NADP+ <=> 5-Amino-6-(5'-phosphoribosylamino)uracil + NADPH + H+ (R03458, EC 1.1.1.193). Catalysed by diaminohydroxyphosphoribosylaminopyrimidine deaminase / 5-amino-6-(5-phosphoribosylamino)uracil reductase: ribG.
Step 4: 5-Amino-6-(5'-phospho-D-ribitylamino)uracil => 5-Amino-6-(1-D-ribitylamino)uracil. Reaction R07280. No gene is listed for this step.
Step 5: New starting compound: D-Ribulose 5-phosphate => L-3,4-Dihydroxybutan-2-one 4-phosphate. D-Ribulose 5-phosphate <=> L-3,4-Dihydroxybutan-2-one 4-phosphate + Formate (R07281, EC 4.1.99.12). Catalysed by 3,4-dihydroxy 2-butanone 4-phosphate synthase / GTP cyclohydrolase II: ribA.
Step 6: 5-Amino-6-(1-D-ribitylamino)uracil + L-3,4-Dihydroxybutan-2-one 4-phosphate => 6,7-Dimethyl-8-(D-ribityl)lumazine. 5-Amino-6-(1-D-ribitylamino)uracil + L-3,4-Dihydroxybutan-2-one 4-phosphate <=> 6,7-Dimethyl-8-(D-ribityl)lumazine + 2 H2O + Orthophosphate (R04457, EC 2.5.1.78). Catalysed by 6,7-dimethyl-8-ribityllumazine synthase: ribH (BN45_30507).
Step 7: 6,7-Dimethyl-8-(D-ribityl)lumazine => Riboflavin. 2 6,7-Dimethyl-8-(D-ribityl)lumazine <=> Riboflavin + 5-Amino-6-(1-D-ribitylamino)uracil (R00066, EC 2.5.1.9). Catalysed by riboflavin synthase: ribC (BN45_30504).
Step 8: Riboflavin => FMN. ATP + Riboflavin <=> ADP + FMN (R00549, EC 2.7.1.26). Catalysed by riboflavin kinase / FMN adenylyltransferase: ribF (BN45_51174).
Step 9: FMN => FAD. ATP + FMN <=> Diphosphate + FAD (R00161, EC 2.7.7.2). Catalysed by riboflavin kinase / FMN adenylyltransferase: ribF.

Menaquinone biosynthesis, chorismate (+ polyprenyl-PP) => menaquinol (module M00116, partly present)
Step 1: Chorismate <=> Isochorismate. Reaction R01717. No gene is listed for this step.
Step 2: Isochorismate => 2-Succinyl-5-enolpyruvyl-6-hydroxy-3-cyclohexene-1-carboxylate. Isochorismate + 2-Oxoglutarate <=> 2-Succinyl-5-enolpyruvyl-6-hydroxy-3-cyclohexene-1-carboxylate + CO2 (R08165, EC 2.2.1.9). Catalysed by 2-succinyl-5-enolpyruvyl-6-hydroxy-3-cyclohexene-1-carboxylate synthase: menD (BN45_10622).
